(aminomethyl)phosphonate degradation in an organism or community that the file does not name
Subsystem of HB (cumbof/muODE), a genome-scale metabolic model of an organism or community that the file does not name. It holds 6 reactions and 3 genes.

reaction | equation | compartment | EC | gene rule | PMID
rxn00001_c0: diphosphate phosphohydrolase | H2O + PPi => 2 Phosphate + H+ | cytosol | 3.6.1.1 | DS996837_1_17 | -
rxn00106_c0: Triphosphate phosphohydrolase | H2O + Triphosphate => PPi + Phosphate + H+ | cytosol | 3.6.1.1 | DS996837_1_17 | -
rxn00139_c0: AMP:diphosphate phospho-D-ribosyltransferase | PRPP + Adenine => PPi + H+ + AMP | cytosol | 2.4.2.7 | DS996841_1_50 or DS996850_1_126 | -
rxn00915_c0: GMP:diphosphate 5-phospho-alpha-D-ribosyltransferase | PRPP + Guanine => PPi + H+ + GMP | cytosol | 2.4.2.7 | DS996841_1_50 or DS996850_1_126 | -
rxn03039_c0: 1-(5'-Phosphoribosyl)-5-amino-4-imidazolecarboxamide:pyrophosphate phosphoribosyltransferase | PRPP + 5-Amino-4-imidazolecarboxyamide => PPi + H+ + AICAR | cytosol | 2.4.2.7 | DS996841_1_50 | -
rxn12778_c0: adenine phosphoribosyltransferase | PPi + H+ + AICAR <=> PRPP + C04051 | cytosol | 2.4.2.7 | DS996841_1_50 | -